One subsystem of KBase model GCF_000186265.1, a genome-scale metabolic model of Cellulophaga algicola DSM 14237: 11 reactions and 11 genes.
The model file names no subsystems; reactions are grouped by the subsystem or pathway that their identifiers have in BiGG, VMH, KEGG or MetaCyc, so a group may be only a fragment of its pathway.

- NAD + L-Malate <=> NADH + Oxaloacetate + H+ in the cytosol. (S)-malate:NAD+ oxidoreductase (EC 1.1.1.299, 1.1.1.37), encoded by CELAL_RS02520. KEGG R00342.
- H2O + Acetyl-CoA + Oxaloacetate => CoA + H+ + Citrate in the cytosol. acetyl-CoA:oxaloacetate C-acetyltransferase (thioester-hydrolysing) (EC 2.3.3.1, 2.3.3.16, 2.3.3.3), encoded by CELAL_RS02940. KEGG R00351.
- Citrate <=> H2O + cis-Aconitate in the cytosol. citrate hydro-lyase (cis-aconitate-forming) (EC 4.2.1.3, 4.2.1.4), encoded by CELAL_RS12130 or CELAL_RS12135. KEGG R01325.
- Isocitrate <=> H2O + cis-Aconitate in the cytosol. isocitrate hydro-lyase (cis-aconitate-forming) (EC 4.2.1.3), encoded by CELAL_RS12130 or CELAL_RS12135. KEGG R01900.
- ATP + CoA + Succinate <=> ADP + Phosphate + Succinyl-CoA in the cytosol. Succinate:CoA ligase (ADP-forming) (EC 6.2.1.5), encoded by CELAL_RS20645 and CELAL_RS01645. KEGG R00405.
- Succinyl-CoA + Dihydrolipoamide <=> CoA + S-Succinyldihydrolipoamide in the cytosol. succinyl-CoA:enzyme N6-(dihydrolipoyl)lysine S-succinyltransferase (EC 2.3.1.61), encoded by CELAL_RS10040. KEGG R02570.
- Lipoamide + 3-Carboxy-1-hydroxypropyl-ThPP <=> TPP + S-Succinyldihydrolipoamide in the cytosol. 3-Carboxy-1-hydroxypropyl-ThPP:lipoamde (EC 1.2.4.2), encoded by CELAL_RS10035. KEGG R03316.
- 2-Oxoglutarate + TPP + H+ => CO2 + 3-Carboxy-1-hydroxypropyl-ThPP in the cytosol. 2-Oxoglutarate:Thiamin diphosphate 2-oxidoreductase(decarboxylating (EC 1.2.4.2), encoded by CELAL_RS10035. KEGG R00621.
- L-Malate <=> H2O + Fumarate in the cytosol. (S)-malate hydro-lyase (fumarate-forming) (EC 4.2.1.2), encoded by CELAL_RS17095. KEGG R01082.
- NADP + Isocitrate <=> NADPH + H+ + Oxalosuccinate in the cytosol. Isocitrate:NADP+ oxidoreductase (decarboxylating) (EC 1.1.1.42), encoded by CELAL_RS15025 and CELAL_RS00065. KEGG R01899.
- H+ + Oxalosuccinate => CO2 + 2-Oxoglutarate in the cytosol. oxalosuccinate carboxy-lyase (2-oxoglutarate-forming) (EC 1.1.1.42, 4.1.1.-), encoded by CELAL_RS15025 and CELAL_RS00065. KEGG R00268.

Genes: CELAL_RS15025, CELAL_RS00065, CELAL_RS10035, CELAL_RS10040, CELAL_RS02520, CELAL_RS20645, CELAL_RS01645, CELAL_RS17095, CELAL_RS12130, CELAL_RS12135, CELAL_RS02940

Subsystem: Citrate cycle (TCA cycle)